One subsystem of BF_SR (itsamit/BovineGut), a genome-scale metabolic model of an organism or community that the file does not name: 10 reactions and 9 genes.
The model file names no subsystems; reactions are grouped by the subsystem or pathway that their identifiers have in BiGG, VMH, KEGG or MetaCyc, so a group may be only a fragment of its pathway.

1. ATP:1D-myo-inositol-1,3,4-trisphosphate 5-phosphotransferase, EC 2.7.1.134, 2.7.1.159
   Inositol 1,3,4-trisphosphate + ATP <=> Inositol 1,3,4,5-tetrakisphosphate + ADP  (c0sr)
   Genes: fig|6666666.1104745.peg.193 or fig|6666666.1104745.peg.1081

2. ATP:1D-myo-inositol-1,4,5-trisphosphate 3-phosphotransferase, EC 2.7.1.127
   Ins(1,4,5)P3 + ATP <=> ADP + Inositol 1,3,4,5-tetrakisphosphate  (c0sr)
   Genes: fig|6666666.1104745.peg.2172

3. ATP:1D-myo-inositol-1,3,4-trisphosphate 6-phosphotransferase, EC 2.7.1.159
   ATP + Inositol 1,3,4-trisphosphate <=> Inositol 1,3,4,6-tetrakisphosphate + ADP  (c0sr)
   Genes: fig|6666666.1104745.peg.193 or fig|6666666.1104745.peg.1081

4. 3D 3 54 Trihydroxycyclohexane 1 2 dione acylhydrolase decyclizing, EC 3.7.1.-, 3.7.1.22
   DKDI + H2O => 5-Deoxy glucuronic acid + H+  (c0sr)
   Genes: fig|6666666.1104745.peg.1707

5. 1D myo Inositol 1 phosphate phosphohydrolase, EC 3.1.3.25
   Inositol 1-phosphate + H2O => Phosphate + L-Inositol  (c0bf)
   Genes: fig|6666666.1032887.peg.3604

6. ATP:1D-myo-inositol-1,3,4-trisphosphate 5-phosphotransferase, EC 2.7.1.134, 2.7.1.159
   Inositol 1,3,4-trisphosphate + ATP <=> Inositol 1,3,4,5-tetrakisphosphate + ADP  (c0bf)
   Genes: fig|6666666.1032887.peg.1330 or fig|6666666.1032887.peg.3197

7. ATP:1D-myo-inositol-1,3,4-trisphosphate 6-phosphotransferase, EC 2.7.1.159
   ATP + Inositol 1,3,4-trisphosphate <=> Inositol 1,3,4,6-tetrakisphosphate + ADP  (c0bf)
   Genes: fig|6666666.1032887.peg.1330 or fig|6666666.1032887.peg.3197

8. myo inositol hexakisphosphate 4 phosphohydrolase, EC 3.1.3.26, 3.1.3.62
   Phytate + H2O <=> Inositol 1,2,3,5,6-pentakisphosphate + Phosphate + H+  (c0bf)
   Genes: fig|6666666.1032887.peg.3688

9. 1D myo Inositol 4 phosphate phosphohydrolase, EC 3.1.3.25
   Inositol 4-phosphate + H2O => Phosphate + L-Inositol  (c0bf)
   Genes: fig|6666666.1032887.peg.3604

10. 3D 3 54 Trihydroxycyclohexane 1 2 dione acylhydrolase decyclizing, EC 3.7.1.-, 3.7.1.22
   DKDI + H2O => 5-Deoxy glucuronic acid + H+  (c0bf)
   Genes: fig|6666666.1032887.peg.2174

Subsystem: Inositol phosphate metabolism